1496.2355.PATRIC.KEGGprot.bhi (csbl/cdifficile_diet_interactions): Phenylpropanoid biosynthesis
Organism: an organism or community that the file does not name
4 reactions and 4 genes.
The model file names no subsystems; reactions are grouped by the subsystem or pathway that their identifiers have in BiGG, VMH, KEGG or MetaCyc, so a group may be only a fragment of its pathway.
Gene identifiers with a prefix, such as now:GBF35_11770, appear to be sequence matches in KEGG and can belong to other species.

reaction | equation | compartment | EC | gene rule | PMID
Beta-D-Glucosyl-2-Coumarinate Glucohydrolase | beta-D-Glucosyl-2-coumarinate + H2O <-> 2-Coumarinate + beta-D-Glucose | cytosol | 3.2.1.21 | now:GBF35_11770 or noa:BKM31_32915 | -
S-Adenosyl-L-Methionine:Caffeoyl-Coa 3-O-Methyltransferase | 5-Hydroxyferuloyl-CoA + S-Adenosyl-L-methionine <-> Sinapoyl-CoA + S-Adenosyl-homocysteine + H+ | cytosol | 2.1.1.104 | bce:BC4378 | -
phenylacrylic acid decarboxylase | 4-Coumarate + H+ -> 4-Vinylphenol + CO2 | cytosol | 4.1.1.- | din:Selin_2041 | -
rxn02415 | Caffeate + H+ -> 3,4-Dihydroxystyrene + CO2 | cytosol | 4.1.1.- | din:Selin_2041 | -

Genes: now:GBF35_11770, noa:BKM31_32915, bce:BC4378, din:Selin_2041